Path2Models BMID000000140476: genome-scale metabolic model of Shigella sonnei 53G
Generated automatically from KEGG and MetaCyc with the SuBliMinaL Toolbox for the Path2Models project (PMID 24180668). The file also holds 1174 placeholder transport steps without genes, one for each metabolite, which are not listed.

The model has 1281 reactions, 2291 metabolites and 841 genes. Metabolites by compartment: intracellular 1130, extracellular 1128, biomass 33.
The model assigns no subsystems; reactions are grouped by the KEGG pathway of their KEGG reaction, so a group may be only a fragment of its pathway. Arrows are two-way because the pipeline did not curate directions.

Subsystems (reactions, genes):
- Purine metabolism: 101, 82
- Pyrimidine metabolism: 83, 65
- Arginine and proline metabolism: 49, 40
- Amino sugar and nucleotide sugar metabolism: 47, 44
- Glycolysis / Gluconeogenesis: 45, 58
- Fatty acid biosynthesis: 43, 13
- Pyruvate metabolism: 42, 61
- Starch and sucrose metabolism: 34, 34
- Glyoxylate and dicarboxylate metabolism: 34, 44
- Fatty acid degradation: 34, 11
- Cysteine and methionine metabolism: 34, 27
- Fructose and mannose metabolism: 33, 42
- Glycine, serine and threonine metabolism: 33, 34
- Phenylalanine, tyrosine and tryptophan biosynthesis: 33, 20
- Alanine, aspartate and glutamate metabolism: 32, 34
- Galactose metabolism: 31, 24
- Glycerophospholipid metabolism: 30, 28
- Pentose phosphate pathway: 29, 31
- Porphyrin and chlorophyll metabolism: 29, 24
- Carbon fixation pathways in prokaryotes: 28, 66
- Ubiquinone and other terpenoid-quinone biosynthesis: 28, 19
- Folate biosynthesis: 27, 19
- Methane metabolism: 26, 48
- Citrate cycle (TCA cycle): 25, 40
- Fatty acid elongation: 25, 10
- One carbon pool by folate: 24, 14
- Valine, leucine and isoleucine biosynthesis: 24, 16
- Pentose and glucuronate interconversions: 23, 22
- Aminoacyl-tRNA biosynthesis: 23, 26
- Phenylalanine metabolism: 22, 20
- Reactions with no subsystem: 21, 57
- Propanoate metabolism: 21, 32
- Pantothenate and CoA biosynthesis: 21, 24
- Carbon fixation in photosynthetic organisms: 20, 23
- Butanoate metabolism: 20, 36
- Lipopolysaccharide biosynthesis: 20, 16
- Valine, leucine and isoleucine degradation: 19, 14
- Glutathione metabolism: 19, 18
- Nicotinate and nicotinamide metabolism: 19, 18
- Nitrogen metabolism: 18, 25
- Biotin metabolism: 18, 14
- Tyrosine metabolism: 17, 13
- Vitamin B6 metabolism: 17, 9
- Terpenoid backbone biosynthesis: 16, 13
- Lysine biosynthesis: 15, 15
- Sulfur metabolism: 14, 13
- Peptidoglycan biosynthesis: 14, 11
- Selenocompound metabolism: 13, 16
- Thiamine metabolism: 13, 11
- Riboflavin metabolism: 12, 11
- Ascorbate and aldarate metabolism: 11, 13
- Glycerolipid metabolism: 11, 10
- Biosynthesis of unsaturated fatty acids: 10, 11
- Lysine degradation: 10, 11
- Cyanoamino acid metabolism: 10, 8
- Histidine metabolism: 10, 8
- Benzoate degradation: 9, 13
- beta-Alanine metabolism: 8, 11
- Dioxin degradation: 8, 8
- Xylene degradation: 8, 9
- Chlorocyclohexane and chlorobenzene degradation: 8, 4
- Taurine and hypotaurine metabolism: 8, 11
- D-Glutamine and D-glutamate metabolism: 7, 9
- Aminobenzoate degradation: 6, 10
- Phosphonate and phosphinate metabolism: 6, 9
- Lipoic acid metabolism: 6, 3
- Inositol phosphate metabolism: 5, 3
- Tryptophan metabolism: 5, 7
- C5-Branched dibasic acid metabolism: 5, 11
- Streptomycin biosynthesis: 5, 5
- alpha-Linolenic acid metabolism: 5, 2
- Geraniol degradation: 4, 3
- Ether lipid metabolism: 4, 1
- Arachidonic acid metabolism: 4, 3
- Toluene degradation: 4, 5
- Chloroalkane and chloroalkene degradation: 4, 4
- Nitrotoluene degradation: 4, 7
- Phenylpropanoid biosynthesis: 4, 2
- Biosynthesis of siderophore group nonribosomal peptides: 3, 4
- Glucosinolate biosynthesis: 3, 2
- Butirosin and neomycin biosynthesis: 3, 3
- Sphingolipid metabolism: 3, 2
- Penicillin and cephalosporin biosynthesis: 2, 2
- Novobiocin biosynthesis: 2, 3
- Isoquinoline alkaloid biosynthesis: 2, 2
- Tropane, piperidine and pyridine alkaloid biosynthesis: 2, 2
- Fluorobenzoate degradation: 2, 2
- D-Alanine metabolism: 2, 4
- Polyketide sugar unit biosynthesis: 2, 2
- Naphthalene degradation: 2, 2
- Ethylbenzene degradation: 2, 3
- Limonene and pinene degradation: 2, 2
- Caprolactam degradation: 2, 2
- Retinol metabolism: 2, 1
- Synthesis and degradation of ketone bodies: 1, 2
- Benzoxazinoid biosynthesis: 1, 1
- Biosynthesis of vancomycin group antibiotics: 1, 1
- Tetracycline biosynthesis: 1, 4
- Aflatoxin biosynthesis: 1, 4
- Biosynthesis of type II polyketide products: 1, 2
- Linoleic acid metabolism: 1, 1
- Zeatin biosynthesis: 1, 1
- Glycosaminoglycan degradation: 1, 1
- Biosynthesis of ansamycins: 1, 2

Biomass reaction BIOMASS_REACTION: glycine + L-tyrosine zwitterion + L-aspartate(1-) + L-lysinium(1+) + L-threonine zwitterion + L-isoleucine zwitterion + L-leucine zwitterion + L-valine zwitterion + L-argininium(1+) + L-asparagine zwitterion + glutamate(1-) + L-glutamine zwitterion + L-proline + L-histidine zwitterion + L-alanine zwitterion + L-serine + L-cysteine zwitterion + L-methionine zwitterion + L-phenylalanine + L-tryptophan zwitterion + AMP + GMP(3-) + CMP + UMP(2-) + dAMP + dGMP(2-) + dCMP(2-) + dTMP + glycogen + ATP => ADP + phosphate + biomass